Pyrimidine catabolism in Bacillus cereus AH187 F4810 72
Subsystem of AGORA2 Bacillus cereus AH187 F4810 72, a genome-scale metabolic model of Bacillus cereus AH187 F4810 72, version 2.01. It holds 14 reactions and 13 genes.

1. Cytosine Deaminase (CSND), EC 3.5.4.1
   cytosine + H2O + H+ -> Ammonium + uracil  (cytosol)
   Genes: 6666666.58844.peg.4787
   Rhea 20608; KEGG R00974; MetaNetX MNXR96927

2. Pyrimidine-Nucleoside Phosphorylase (Uracil) (PYNP2r), EC 2.4.2.2, 2.4.2.3
   phosphate + Uridine <-> alpha-D-Ribose 1-phosphate + uracil  (cytosol)
   Genes: 6666666.58844.peg.4379 or 6666666.58844.peg.2183
   Rhea 24391; KEGG R01876; MetaNetX MNXR103377

3. pyrimidine nucleoside phosphorylase cytosine (PYNP1r), EC 2.4.2.2
   cytosine + alpha-D-Ribose 1-phosphate <-> Cytidine + phosphate  (cytosol)
   Genes: 6666666.58844.peg.4379 or 6666666.58844.peg.2183
   MetaNetX MNXR4547

4. Cytidine Deaminase (CYTD), EC 3.5.4.5
   Cytidine + H2O + H+ -> Ammonium + Uridine  (cytosol)
   Genes: 6666666.58844.peg.4591 or 6666666.58844.peg.3082 or 6666666.58844.peg.2184
   Rhea 16072; KEGG R01878; MetaNetX MNXR97039

5. dCMP deaminase irreversible (DCMPDAi)
   dCMP + H2O + H+ -> dUMP + Ammonium  (cytosol)
   Genes: 6666666.58844.peg.4616

6. 5-Nucleotidase (dUMP) (NTD1), EC 3.1.3.5, 3.1.3.89
   dUMP + H2O -> Deoxyuridine + phosphate  (cytosol)
   Genes: 6666666.58844.peg.4394 or 6666666.58844.peg.3359
   Rhea 29358; KEGG R02102; MetaNetX MNXR102028

7. NAD dependent dihydoorotic acid dehydrogenase (DHORDnad)
   (S)-dihydroorotate + NAD+ -> H+ + NADH + Orotate  (cytosol)
   Genes: 405534.9.4121_11.peg or 405534.9.4122_10.peg

8. DUTP Diphosphatase (DUTPDP), EC 3.6.1.-, 3.6.1.23, 3.6.1.9
   dUTP + H2O -> dUMP + H+ + Diphosphate  (cytosol)
   Genes: 6666666.58844.peg.5390 or 6666666.58844.peg.867
   Rhea 10251; KEGG R02100; MetaNetX MNXR97822

9. 5-Methylcytosine aminohydrolase (MCSNAH1r), EC 3.5.4.1
   5-Methylcytosine + H2O + H+ -> Ammonium + Thymine  (cytosol)
   Genes: 6666666.58844.peg.4787
   MetaNetX MNXR83288

10. 5-Nucleotidase (UMP) (NTD2), EC 3.1.3.5
   H2O + UMP -> phosphate + Uridine  (cytosol)
   Genes: 6666666.58844.peg.4394 or 6666666.58844.peg.3359
   Rhea 29362; KEGG R00963; MetaNetX MNXR102032

11. 5-Nucleotidase (dCMP) (NTD3), EC 3.1.3.5, 3.1.3.89
   dCMP + H2O -> Deoxycytidine + phosphate  (cytosol)
   Genes: 6666666.58844.peg.4394 or 6666666.58844.peg.3359
   Rhea 29366; KEGG R01664; MetaNetX MNXR102033

12. Deoxycytidine Deaminase (DCYTD), EC 3.5.4.5
   Deoxycytidine + H2O + H+ -> Deoxyuridine + Ammonium  (cytosol)
   Genes: 6666666.58844.peg.4591 or 6666666.58844.peg.3082 or 6666666.58844.peg.2184
   Rhea 13436; KEGG R02485; MetaNetX MNXR97207

13. 5-Nucleotidase (CMP) (NTD4), EC 3.1.3.5, 3.1.3.91
   CMP + H2O -> Cytidine + phosphate  (cytosol)
   Genes: 6666666.58844.peg.4394 or 6666666.58844.peg.3359
   Rhea 29370; KEGG R00511; MetaNetX MNXR102034

14. 5-Nucleotidase (dTMP) (NTD5), EC 3.1.3.35, 3.1.3.5, 3.1.3.89
   dTMP + H2O -> phosphate + Thymidine  (cytosol)
   Genes: 6666666.58844.peg.4394 or 6666666.58844.peg.3359
   Rhea 11083; KEGG R01569; MetaNetX MNXR102035